1121360.3 (emmamglass/ProbioticsAndWomensHealth): Glyoxylate and dicarboxylate metabolism
Organism: Corynebacterium freiburgense DSM 45254
9 reactions and 15 genes.
The model file names no subsystems; reactions are grouped by the subsystem or pathway that their identifiers have in BiGG, VMH, KEGG or MetaCyc, so a group may be only a fragment of its pathway.
The model names genes by KEGG entries, such as caz:CARG_00830. These are probably homologs, not this organism's own genes.

1. Formyltetrahydrofolate Hydrolase (rxn32194_c), EC 3.5.1.10
   10-Formyltetrahydrofolate + H2O <-> Formate + H+ + Tetrahydrofolate  (cytosol)
   Genes: caz:CARG_00830

2. Nad+ Oxidoreductase (rxn33328_c), EC 1.17.1.9, 1.2.1.2
   NAD + Formate -> NADH + CO2  (cytosol)
   Genes: cfm:BJL90_09760

3. Aminomethyltransferase (rxn19763_c), EC 1.4.4.2, 1.8.1.4, 2.1.2.10
   Glycine + Tetrahydrofolate + NAD <-> 5-10-Methylenetetrahydrofolate + NADH + CO2 + NH3  (cytosol)
   Genes: caqu:CAQU_01065 or hra:EI982_14385 or mac:MA_1652 or ehr:EHR_12850 or dru:Desru_3401

4. CAT (rxn31381_c), EC 1.11.1.21, 1.11.1.6
   2 H2O2 -> 2 H2O + O2  (cytosol)
   Genes: caz:CARG_00535

5. (2S)-ethylmalonyl-CoA epimerase (rxn16825_c), EC 5.1.99.1
   Ethylmalonyl-CoA <-> (2R)-ethylmalonyl-CoA  (cytosol)
   Genes: caqu:CAQU_05260

6. Glycolaldehyde Dehydrogenase (rxn31785_c), EC 1.2.1.21
   H2O + NAD + Glycolaldehyde -> Glycolate + NADH + 2 H+  (cytosol)
   Genes: cmv:CMUST_02325

7. Glyoxylate Reductase (Nadp+) (rxn32871_c), EC 1.1.1.26, 1.1.1.79
   NADP + Glycolate <-> Glyoxalate + NADPH + H+  (cytosol)
   Genes: plap:EAO79_03370

8. (S)-2-Hydroxy-Acid Oxidase (rxn34231_c), EC 1.1.3.15
   O2 + Glycolate -> H2O2 + Glyoxalate  (cytosol)
   Genes: pbor:BSF38_04437 or pak:HMPREF0675_3844

9. Phosphoglycolate Phosphatase, Glyoxysomal (rxn35247_c), EC 3.1.3.18
   2-Phosphoglycolate + H2O -> Phosphate + Glycolate  (cytosol)
   Genes: aji:C0Z10_09325 or cgy:CGLY_10085